EMBL GEMs Peptostreptococcus russellii Calf135: Fatty Acid Degradation
Organism: Peptostreptococcus russellii Calf135
3 reactions and 2 genes.
The model file names no subsystems; reactions are grouped by the subsystem or pathway that their identifiers have in BiGG, VMH, KEGG or MetaCyc, so a group may be only a fragment of its pathway.

reaction | equation | compartment | EC | gene rule | PMID
Acyl-CoA dehydrogenase (butanoyl-CoA) | Crotonoyl-CoA + H+ + Nicotinamide adenine dinucleotide - reduced → Butanoyl-CoA + Nicotinamide adenine dinucleotide | cytosol | 1.3.99.2 | WP_091975791.1 | -
Acyl-CoA dehydrogenase (hexanoyl-CoA) | H+ + Trans-Hex-2-enoyl-CoA + Nicotinamide adenine dinucleotide - reduced → Hexanoyl-CoA (n-C6:0CoA) + Nicotinamide adenine dinucleotide | cytosol | 1.3.1.44 | WP_091975791.1 | -
Fatty acid  CoA ligase  tetradecanoate | ATP + Coenzyme A + Tetradecanoate (n-C14:0) → AMP + Diphosphate + Tetradecanoyl-CoA (n-C14:0CoA) | cytosol | - | WP_091975796.1 | -

Genes: WP_091975791.1, WP_091975796.1